ZS_bin_21_pep (JianfengLiu1/Biohydrogen_GEMs_iMeta): Amino Acid Metabolism
Organism: an organism or community that the file does not name
4 reactions and 3 genes.
The model file names no subsystems; reactions are grouped by the subsystem or pathway that their identifiers have in BiGG, VMH, KEGG or MetaCyc, so a group may be only a fragment of its pathway.

reaction | equation | compartment | EC | gene rule | PMID
Carboxyspermidine dehydrogenase | L-Aspartate 4-semialdehyde + H+ + NADPH + Putrescine -> Carboxyspermidine + H2O + NADP+ | cytosol | 1.5.1.43 | ZS_bin_21_GM000680 | -
Carboxynorspermidine decarboxylase | Carboxyspermidine + H+ -> CO2 + Spermidine | cytosol | 4.1.1.96 | ZS_bin_21_GM000679 | -
3-phosphoshikimate 1-carboxyvinyltransferase | Phosphoenolpyruvate + Shikimate 5-phosphate <-> 5-O-(1-Carboxyvinyl)-3-phosphoshikimate + Phosphate | cytosol | - | - | -
Phospho-threonine phosphatase | H2O + L-Threonine O-3-phosphate <-> Phosphate + L-Threonine | cytosol | - | ZS_bin_21_GM000453 | -